1302.83 (emmamglass/PATHGENN): Reactions with no subsystem
Organism: Streptococcus gordonii
89 reactions and 98 genes.
Gene identifiers with a prefix, such as saci:Sinac_5390, appear to be sequence matches in KEGG and can belong to other species.

1. UDP-glucose:ditrans,octacis-undecaprenyl-phosphate glucose phosphotransferase (rxn16485_c), EC 2.7.8.31
   (2Z,6Z,10Z,14Z,18Z,22Z,26Z,30Z,34E,38E)-3,7,11,15,19,23,27,31,35,39,43-undecamethyltetratetraconta-2,6,10,14,18,22,26,30,34,38,42-undecaen-1-yl phosphate + UDP-glucose <-> alpha-D-Glucopyranosyl-diphospho-ditrans,octacis-undecaprenol + UMP  (cytosol)
   Genes: saci:Sinac_5390

2. acetyl-CoA:phosphinothricin N-acetyltransferase (rxn15875_c), EC 2.3.1.183
   L-2-Amino-4-(hydroxymethylphosphinyl)butanoate + Acetyl-CoA <-> N-Acetylphinothricin + CoA + H+  (cytosol)
   Genes: pmob:HG718_07830

3. Monocarboxylic acid amide amidohydrolase (rxn06522_c), EC 3.5.1.4
   Monocarboxylic acid amide + H2O <-> Carboxylic acid + NH3  (cytosol)
   Genes: vei:Veis_0353 or fbt:D770_25305 or lagg:B0E33_10030

4. 2-Acylglycerol Acylhydrolase (rxn00984_c), EC 3.1.1.23
   2-Glyceride + H2O <-> Carboxylic acid + H+ + Glycerol  (cytosol)
   Genes: pre:PCA10_37750

5. NADH:(quinone-acceptor) oxidoreductase (rxn06429_c), EC 1.6.5.2
   Vitamin K + NADH + H+ <-> Reduced Vitamin K + NAD  (cytosol)
   Genes: ssa:SSA_0047 or ssob:DK181_09250

6. (S)-2-Aceto-2-hydroxybutanoate pyruvate-lyase (carboxylating) (rxn31792_c), EC 2.2.1.6
   2-Oxobutyrate + 2-Hydroxyethyl-ThPP <-> 2-Aceto-2-hydroxybutanoate + TPP  (cytosol)
   Genes: sgo:SGO_0526 or sgo:SGO_0527

7. (S)-2-Acetolactate pyruvate-lyase (carboxylating) (rxn34626_c), EC 2.2.1.6
   2-Hydroxyethyl-ThPP + Pyruvate <-> TPP + (2S)-2-hydroxy-2-methyl-3-oxobutanoate  (cytosol)
   Genes: sgo:SGO_0526 or sgo:SGO_0527

8. 2-Acetolactate pyruvate-lyase (carboxylating) (rxn33391_c), EC 2.2.1.6
   Pyruvate + 2-Hydroxyethyl-ThPP <-> TPP + ALCTT  (cytosol)
   Genes: sgo:SGO_0526 or sgo:SGO_0527

9. N-Acetylmuramoyl-Ala amidohydrolase (rxn02875_c), EC 3.5.1.28
   N-Acetylmuramoyl-Ala + H2O <-> N-Acetyl-D-muramoate + L-Alanine  (cytosol)
   Genes: nmk:CHR53_16540 or pmq:PM3016_5419 or sgo:SGO_2013 or stc:str2006 or dpm:FNV33_04275 or aoe:Clos_2439 or cbei:LF65_02596 or cdj:BFC22_03470 or scg:SCI_1345 or aun:AWM73_00700

10. Protein biosynthesis (protein_rxn)
   0.5 L-Alanine + 0.25 L-Arginine + 0.5 L-Asparagine + 0.5 L-Aspartate + 0.05 L-Cysteine + 0.25 L-Glutamine + 0.5 L-Glutamate + 0.5 Glycine + 0.05 L-Histidine + 0.5 L-Isoleucine + 0.5 L-Leucine + 0.5 L-Lysine + 0.25 L-Methionine + 0.5 L-Phenylalanine + 0.25 L-Proline + 0.5 L-Serine + 0.5 L-Threonine + 0.05 L-Tryptophan + 0.25 L-Tyrosine + 0.5 L-Valine + H2O + 20 ATP -> Protein biosynthesis + 20 ADP + 20 Phosphate  (cytosol)

11. Biomass Reaction (biomass_GmPos)
   0.4 Protein biosynthesis + 0.15 RNA transcription + 0.05 DNA replication + 0.05 Lipid + 0.2 Cell Wall polymer + 0.2 Cofactor Pool + 20 H2O + 20 ATP -> Biomass + 20 ADP + 20 Phosphate  (cytosol)

12. Purine-Nucleoside:Phosphate Ribosyltransferase (rxn01684_c), EC 2.4.2.1
   Purine + Ribose 1-phosphate -> Nebularine + Phosphate  (cytosol)
   Genes: sor:SOR_1519 or sgo:SGO_1260 or sgo:SGO_1263

13. 3'(2'),5'-BISPHOSPHATE-NUCLEOTIDASE-RXN (rxn32810_c), EC 3.1.3.7
   Adenosine 3-5-bisphosphate + H2O -> Phosphate + AMP  (cytosol)
   Genes: roc:HF520_08895 or kst:KSMBR1_2007 or sgo:SGO_0849 or dal:Dalk_2742

14. 6-Phospho-Beta-D-Glucosyl-(1->4)-D-Glucose 6-Phosphoglucohydrolase (rxn15078_c), EC 3.2.1.86
   cellobiose 6-phoshate + H2O <-> beta-D-Glucose + beta-D-Glucose 6-phosphate  (cytosol)
   Genes: sgo:SGO_0285 or siu:SII_1147 or sgo:SGO_1759 or ssa:SSA_0395

15. Dihydrolipoamide Dehydrogenase (rxn38078_c), EC 1.8.1.4
   Dihydrolipoamide + NAD <-> Lipoamide + NADH + H+  (cytosol)
   Genes: bdq:CIK05_04840 or sgo:SGO_1130

16. PYRUVATEDECARB-RXN (rxn38276_c), EC 1.2.4.1
   Pyruvate + H+ + Lipoamide -> S-Acetyldihydrolipoamide + CO2  (cytosol)
   Genes: sgo:SGO_1132 or sgo:SGO_1133

17. 3-Methyl-2-Oxobutanoate:Lipoamide Oxidoreductase(Decarboxylating And Acceptor-2-Methylpropanoylating) (rxn30541_c), EC 1.2.4.4
   H+ + 3-Methyl-2-oxobutanoate + Lipoamide -> S-(2-Methylpropionyl)-dihydrolipoamide + CO2  (cytosol)
   Genes: ara:Arad_3395

18. 2-oxoisovalerate dehydrogenase, putative / 3-methyl-2-oxobutanoate dehydrogenase, putative / branched-chain alpha-keto acid dehydrogenase E1 alpha subunit, putative (rxn31250_c), EC 1.2.4.4
   2-Oxo-3-methylvalerate + H+ + Lipoamide <-> S-(2-Methylbutanoyl)-dihydrolipoamide + CO2  (cytosol)
   Genes: ara:Arad_3395

19. CTP:tRNA cytidylyltransferase (rxn16221_c), EC 2.7.7.72
   tRNA with a 3' cytidine + CTP <-> tRNA with a 3' CC + PPi + H+  (cytosol)
   Genes: cni:Calni_0967 or sgo:SGO_1117 or pagh:NIES204_08660

20. ATP:tRNA adenylyltransferase (rxn16223_c), EC 2.7.7.72
   tRNA with a 3' CC + ATP <-> tRNA with a 3' CCA end + PPi + H+  (cytosol)
   Genes: cni:Calni_0967 or sgo:SGO_1117 or pagh:NIES204_08660

21. Os03g0599800 protein (rxn21936_c), EC 5.4.99.30
   UDP-L-arabinofuranose <-> UDP-L-arabinose  (cytosol)
   Genes: sgw:D7D53_00645

22. rxn03282 (rxn03282_c), EC 1.1.1.1
   5beta-Cholestane-3alpha,7alpha,26-triol + NAD <-> 3alpha,7alpha-Dihydroxy-5beta-cholestan-26-al + NADH + H+  (cytosol)
   Genes: bxe:Bxe_B2357 or sgo:SGO_1774

23. ATP:adenylylsulfate 3'-phosphotransferase (rxn03372_c), EC 2.7.1.25
   Adenylylselenate + ATP <-> 3'-Phosphoadenylylselenate + ADP + H+  (cytosol)
   Genes: fer:FNB15_04195 or gur:Gura_3828 or cfm:BJL90_12025 or bob:GN304_01215 or bsym:CIT39_26695 or fpla:A4U99_03100

24. (FeFe)-hydrogenase (rxn35454_c), EC 1.12.7.2, 1.12.99.-
   2 Reducedferredoxin + 2 H+ <-> 2 Oxidizedferredoxin + H2  (cytosol)
   Genes: sat:SYN_01646

25. tRNA-guanine:queuine tRNA-ribosyltransferase (rxn06485_c), EC 2.4.2.29
   Base Q + tRNA guanine <-> tRNA queuine + Guanine  (cytosol)
   Genes: sgo:SGO_0152 or psf:PSE_3210

26. precorrin-6Y C5,15-methyltransferase (decarboxylating) (rxn04051_c), EC 2.1.1.132
   Cobalt-precorrin 6B + 2 S-Adenosyl-L-methionine <-> Cobalt-precorrin 8 + CO2 + 2 S-Adenosyl-homocysteine + H+  (cytosol)
   Genes: csq:CSCA_5070 or metb:AW729_06750

27. Udp-N-Acetyl-D-Galactosamine:D-Glucuronyl-N-Acetyl-1,3-Beta-D-Galactosaminylproteoglycan Beta-1,4-N-Acetylgalactosaminyltransferase (rxn06741_c), EC 2.4.1.175
   D-Glucuronyl-N-acetyl-1,3-beta-D-galactosaminylproteoglycan + UDP-N-acetyl-D-galactosamine <-> N-Acetyl-beta-D-galactosaminyl-1,4-beta-D-glucuronyl-N-acetyl-1,3- beta-D-galactosaminylproteoglycan + UDP  (cytosol)
   Genes: cph:Cpha266_2341 or this:HZT40_01845

28. Aconitate Hydratase, Glyoxysome (rxn35518_c), EC 4.2.1.3
   Citrate <-> Isocitrate  (cytosol)
   Genes: ssa:SSA_0702

29. dTDPglucose 4-epimerase (rxn32605_c), EC 5.1.3.2
   dTDPglucose <-> dTDP-galactose  (cytosol)
   Genes: sgo:SGO_1012 or soi:I872_04035 or mtu:Rv0806c

30. 2-dehydro-L-idonate:NADP+ 5-oxidoreductase (rxn15833_c), EC 1.1.1.274
   2-Dehydro-D-galactonate + NADP <-> 2,5-diketo-D-gluconate + NADPH + H+  (cytosol)
   Genes: sqz:FQU76_28670

31. O3-Acetyl-L-serine acetate-lyase (adding hydrogen sulfide) (rxn33241_c), EC 2.5.1.47, 2.5.1.49
   H2S2O3 + O-Acetyl-L-serine + trdrd <-> Acetate + Sulfite + H+ + L-Cysteine + trdox  (cytosol)
   Genes: sgo:SGO_0606 or mgy:MGMSRv2__0393 or bph:Bphy_7479 or ssa:SSA_0855

32. Hydrogen Sulfide Nadp Oxidoreductase (rxn31408_c)
   3 H2O + NADP + H2S <-> NADPH + 5 H+ + Sulfite  (cytosol)
   Genes: rpc:RPC_0660 or vsh:BSZ05_04440

33. O-Succinylhomoserine (Thiol)-Lyase (rxn32907_c), EC 2.5.1.48
   L-Cysteine + O-Succinyl-L-homoserine -> Cystathionine + Succinate + H+  (cytosol)
   Genes: sgo:SGO_1636

34. Succinate dehydrogenase (ubiquinone) (rxn33444_c), EC 1.3.5.1
   Succinate -> 2 H+ + Fumarate  (cytosol)

35. thiazole phosphate synthesis (rxn09310_c)
   1-deoxy-D-xylulose5-phosphate + ATP + L-Tyrosine + L-Cysteine -> 4-Hydroxy-benzylalcohol + H2O + CO2 + PPi + AMP + L-Alanine + 2 H+ + 4-Methyl-5--2-phosphoethyl-thiazole  (cytosol)

36. 4-hydroxy-benzyl-alcohol dehydrogenase (rxn12239_c)
   NAD + 4-Hydroxy-benzylalcohol -> NADH + H+ + p-Hydroxybenzaldehyde  (cytosol)

37. ATP:N-acetyl-D-glucosamine 1-phosphotransferase (rxn15882_c), EC 2.7.1.162
   N-Acetyl-beta-D-glucosamine + ATP <-> 2-acetamido-2-deoxy-1-O-phosphonato-alpha-D-glucopyranose + ADP + H+  (cytosol)
   Genes: mro:MROS_1678 or rpha:AMC79_CH00031

38. Cyanoglycoside glucohydrolase (rxn32425_c), EC 3.2.1.21
   Cyanoglycoside + H2O <-> Cyanohydrin + D-Glucose  (cytosol)
   Genes: noa:BKM31_32915 or now:GBF35_11770

39. B-Galactosidase (rxn29965_c), EC 3.2.1.108, 3.2.1.23
   D-Glucose + Galactose -> LACT + H2O  (cytosol)
   Genes: alus:STSP2_02529 or sgo:SGO_1486

40. Pled (rxn26310_c), EC 2.7.7.65
   2 GTP <-> cdiGMP + 2 PPi + 2 H+  (cytosol)
   Genes: gba:J421_2715 or dma:DMR_39180 or wsu:WS0344 or mmh:Mmah_1021 or cale:FDN13_13375 or tjr:TherJR_1765 or caby:Cabys_1654 or asoc:CB4_03438

41. Reduced-Riboflavin:Nad+ Oxidoreductase (rxn08521_c), EC 1.5.1.30, 1.5.1.41
   Riboflavin + NADH + 2 H+ <-> Reduced riboflavin + NAD  (cytosol)
   Genes: lga:LGAS_1750 or lje:BUE77_07795

42. Fadh2:Nad+ Oxidoreductase (rxn08458_c), EC 1.5.1.37
   FAD + NADH + H+ <-> FADH2 + NAD  (cytosol)
   Genes: lga:LGAS_1750 or lje:BUE77_07795

43. Fructokinase (rxn33497_c), EC 2.7.1.1, 2.7.1.4
   ATP + D-Fructose <-> ADP + H+ + D-fructose-6-phosphate  (cytosol)
   Genes: sgo:SGO_1755

44. Histidinol dehydrogenase (rxn28381_c), EC 1.1.1.23
   H2O + 2 NAD + L-Histidinol <-> 2 NADH + 3 H+ + L-Histidine  (cytosol)
   Genes: ssa:SSA_1446

45. 4-(phosphonooxy)threonine:NAD oxidoreductase (rxn11663_c), EC 1.1.1.262
   NAD + 4-(Phosphonooxy)-threonine -> NADH + CO2 + 3-Amino-2-oxopropyl phosphate  (cytosol)
   Genes: rhj:HZY79_12550

46. Glucose 6-Phosphate Dehydrogenase (G6P-A) (rxn35355_c), EC 1.1.1.49
   NADP + 6-O-phosphonato-alpha-D-glucopyranose <-> NADPH + H+ + 6-phospho-D-glucono-1-5-lactone  (cytosol)
   Genes: sgo:SGO_0788

47. Acylphosphatase (rxn34191_c), EC 3.6.1.7
   H2O + 1,3-Bisphospho-D-glycerate -> Phosphate + H+ + 3-Phosphoglycerate  (cytosol)
   Genes: sgo:SGO_0522

48. glutathione-disulfide reductase (rxn34789_c), EC 1.8.1.7
   NADH + H+ + Oxidized glutathione <-> NAD + 2 GSH  (cytosol)
   Genes: sgo:SGO_0749 or llm:llmg_2331

49. Alpha-Amylase, Amy3, Putative / 1,4-Alpha-D-Glucan Glucanohydrolase, Putative (rxn31228_c), EC 3.2.1.1
   Starch <-> Dextrin  (cytosol)
   Genes: sgo:SGO_1075

50. Udp Glucose Nad 6 Oxidoreductase (rxn31394_c)
   H2O + NAD + UDP-glucose -> NADH + 4 H+ + UDPglucuronate  (cytosol)
   Genes: lrm:LRC_01090

51. Alpha-D-Glucuronate:N-Acetyl-Beta-D-Galactosaminyl-(1->4)-Beta-D-Glucuronosyl-Proteoglycan 3-Beta-Glucuronosyltransferase (rxn07241_c), EC 2.4.1.226
   N-Acetyl-beta-D-galactosaminyl-(1->4)-beta-D- glucuronosylproteoglycan + UDPglucuronate <-> beta-D-Glucuronosyl-(1->3)-N-acetyl-beta-D-galactosaminyl-(1->4)- beta-D-glucuronosylproteoglycan + UDP  (cytosol)
   Genes: cph:Cpha266_2341 or this:HZT40_01845

52. [enzyme]-S-sulfanylcysteine:tRNA-uridine sulfurtransferase(ATP-hydrolysing) (rxn14132_c), EC 2.8.1.4
   tRNA uridine + C15812 + ATP <-> tRNA containing s2U + C15811 + PPi + AMP  (cytosol)
   Genes: ssa:SSA_2360

53. Udp-Glucose:1,2-Diacyl-3-O-(Alpha-D-Glucopyranosyl)-Sn-Glycerol (1->2) Glucosyltransferase (rxn06869_c), EC 2.4.1.208
   1,2-Diacyl-3-O-(alpha-D-glucopyranosyl)-sn-glycerol + UDP-glucose <-> Glcalpha1->2Glcalpha1->3acyl2Gro + UDP  (cytosol)
   Genes: sgo:SGO_0774

54. Atp:L-Selenomethione S-Adenosyltransferase (rxn03264_c), EC 2.5.1.6
   H2O + ATP + Selenomethionine <-> Se-Adenosylselenomethionine + Phosphate + PPi + H+  (cytosol)
   Genes: sgo:SGO_0987

55. Glycerol-3-Phosphate: Acyl-Coa Acyltransferase (16:0) (rxn10202_c), EC 2.3.1.15
   H+ + Glycerol-3-phosphate + Palmitoyl-CoA -> 1-hexadecanoyl-sn-glycerol 3-phosphate + CoA  (cytosol)

56. palmitoyl-1-acylglycerol-3-phosphate O-acyltransferase (rxn10211_c), EC 2.3.1.51
   Palmitoyl-CoA + 1-hexadecanoyl-sn-glycerol 3-phosphate -> 1,2-dihexadecanoyl-sn-glycerol 3-phosphate + CoA  (cytosol)

57. CDP-diacylglycerol synthetase (n-C16:0) (rxn08309_c), EC 2.7.7.41
   CTP + 1,2-dihexadecanoyl-sn-glycerol 3-phosphate -> PPi + H+ + CDP-1,2-dihexadecanoylglycerol  (cytosol)

58. Phosphatidylglycerol synthase (n-C16:0) (rxn09111_c), EC 2.7.8.5
   CDP-1,2-dihexadecanoylglycerol + Glycerol-3-phosphate -> Phosphatidylglycerophosphate dihexadecanoyl + CMP  (cytosol)

59. Lipid composition (lipid_rxn)
   0.005 Diglucosyl-1,2 dipalmitoylglycerol + 0.005 Monoglucosyl-1,2 dipalmitoylglycerol + 0.005 Phosphatidylglycerophosphate ditetradecanoyl + 0.005 Phosphatidylglycerophosphate dihexadecanoyl + 0.005 Phosphatidylglycerol dioctadecanoyl + 0.005 Diglucosyl-1,2 dimyristoylglycerol + 0.005 Monoglucosyl-1,2 dimyristoylglycerol -> Lipid  (cytosol)

60. Phosphatidate phosphatase (n-C16:0) (rxn09065_c), EC 3.1.3.4
   H2O + 1,2-dihexadecanoyl-sn-glycerol 3-phosphate -> Phosphate + H+ + 1,2-Diacyl-sn-glycerol dihexadecanoyl  (cytosol)

61. palmitoyl-UDP-glucosyltransferase (monoglucosyl) (rxn10280_c)
   1,2-Diacyl-sn-glycerol dihexadecanoyl + UDP-glucose -> UDP + Monoglucosyl-1,2 dipalmitoylglycerol  (cytosol)

62. palmitoyl-UDP-glucosyltransferase (diglucosyl) (rxn10271_c)
   UDP-glucose + Monoglucosyl-1,2 dipalmitoylglycerol -> UDP + Diglucosyl-1,2 dipalmitoylglycerol  (cytosol)

63. RNA transcription (rna_rxn)
   0.5 CTP + 0.5 UTP + 2 ATP + 0.5 GTP + H2O -> RNA transcription + 2 ADP + 2 Phosphate + PPi  (cytosol)

64. Teichoic acid biosynthesis (teichoicacid_rxn)
   N-Acetyl-beta-D-mannosaminyl-1,4-N-acetyl-D- glucosaminyldiphosphoundecaprenol + CDPglycerol -> Teichoic acid + CMP  (cytosol)

65. Gram positive cell wall biosynthesis (GmPos_cellwall)
   1.5 generic peptidoglycan (mass) + 0.05 Teichoic acid -> Cell Wall polymer  (cytosol)

66. L-Aspartate:ammonia ligase (ADP-forming) (rxn00339_c), EC 6.3.1.4
   ATP + NH3 + L-Aspartate -> L-Asparagine + ADP + Phosphate + H+  (cytosol)

67. DNA replication (dna_rxn)
   dATP + 0.5 dCTP + TTP + 0.5 dGTP + 4 ATP + H2O -> DNA replication + 4 ADP + 4 Phosphate + PPi  (cytosol)

68. Dehydropeptidase Ii (rxn38866_c), EC 3.5.1.14
   H2O + H+ + N-Acetyl-L-glutamate -> Pyruvate + L-Threonine  (cytosol)

69. Peptidoglycan synthesis (peptidoglycan_rxn)
   Undecaprenyl-diphospho-N-acetylmuramoyl-(N-acetylglucosamine)-L-alanyl-gamma-D-glutamyl-L-lysyl-D-alanyl-D-alanine + Undecaprenyl-diphospho-N-acetylmuramoyl--N-acetylglucosamine-L-ala-D-glu-meso-2-6-diaminopimeloyl-D-ala-D-ala + 4 ATP + H2O -> generic peptidoglycan (mass) + Bactoprenyl diphosphate + 0.5 D-Alanine + 4 ADP + 4 Phosphate  (cytosol)

70. CYSTATHIONASE-RXN (rxn19346_c)
   H2O + (2R)-2-azaniumyl-4-{[(2R)-2-azaniumyl-2-carboxylatoethyl]sulfanyl}butanoate -> L-Cysteine + L-Homoserine  (cytosol)

71. Cofactor Pool (cofactor_rxn)
   0.005 Mn2+ + 0.005 Ca2+ + 0.005 BIOT + 0.005 PAN + 0.005 Pyridoxol + 0.005 Folate + 0.005 Nicotinamide + 0.005 ABEE + 0.005 Riboflavin + 0.005 Thiamin + 0.005 Co2+ + 0.005 Mg + 0.005 Na+ + 0.005 Fe2+ + 0.005 K+ + 0.005 Cl- + 0.005 Acetyl-CoA + 0.0005 CoA + 0.0005 FAD + 0.005 NAD + 0.005 NADH + 0.005 NADP + 0.005 NADPH + 0.005 ATP + 0.005 ADP + 0.5 Phosphate + 0.005 PPi + 0.005 GTP + 0.005 GDP -> Cofactor Pool  (cytosol)

72. Fatty Acid Biosynthesis (N-C18:0) (rxn10954_c)
   16 NADPH + 15 H+ + Acetoacetyl-ACP + 7 Malonyl-acyl-carrierprotein- -> 8 H2O + 16 NADP + 7 CO2 + 7 ACP + Octadecanoyl-ACP  (cytosol)

73. 1-octadecanoyl-sn-glycerol 3-phosphate O-acyltransferase (n-C18:0) (rxn08088_c), EC 2.3.1.51
   1-octadecanoyl-sn-glycerol 3-phosphate + Octadecanoyl-ACP + 2 H+ -> 1,2-dioctadecanoyl-sn-glycerol 3-phosphate + ACP  (cytosol)

74. CDP-diacylglycerol synthetase (n-C18:0) (rxn08311_c), EC 2.7.7.41
   CTP + 1,2-dioctadecanoyl-sn-glycerol 3-phosphate -> CDP-1,2-dioctadecanoylglycerol + PPi + H+  (cytosol)

75. Phosphatidylglycerol synthase (n-C18:0) (rxn09113_c), EC 2.7.8.5
   Glycerol-3-phosphate + CDP-1,2-dioctadecanoylglycerol -> CMP + Phosphatidylglycerophosphate dioctadecanoyl  (cytosol)

76. phosphatidylglycerol phosphate phosphatase (n-C18:0) (rxn09106_c), EC 3.1.3.27
   Phosphatidylglycerophosphate dioctadecanoyl + H2O -> Phosphatidylglycerol dioctadecanoyl + Phosphate + H+  (cytosol)

77. glycerol-3-phosphate acyltransferase (C18:0) (rxn08551_c), EC 2.3.1.15
   H+ + Glycerol-3-phosphate + Octadecanoyl-ACP -> ACP + 1-octadecanoyl-sn-glycerol 3-phosphate  (cytosol)

78. 4-amino-2-methyl-5-phosphomethylpyrimidine synthetase (rxn10095_c)
   H2O + AIR -> 2 Formate + 4 H+ + 4-Amino-5-phosphomethyl-2-methylpyrimidine  (cytosol)

79. glycerol-3-phosphate acyltransferase (C14:0) (rxn08547_c), EC 2.3.1.15
   Glycerol-3-phosphate + Myristoyl-ACP -> ACP + 1-tetradecanoyl-sn-glycerol 3-phosphate  (cytosol)

80. 1-tetradecanoyl-sn-glycerol 3-phosphate O-acyltransferase (n-C14:0) (rxn08084_c), EC 2.3.1.51
   1-tetradecanoyl-sn-glycerol 3-phosphate + H+ + Myristoyl-ACP -> 1,2-ditetradecanoyl-sn-glycerol 3-phosphate + ACP  (cytosol)

81. Phosphatidate phosphatase (n-C14:0) (rxn09063_c), EC 3.1.3.4
   1,2-ditetradecanoyl-sn-glycerol 3-phosphate + H2O -> 1,2-Diacyl-sn-glycerol ditetradecanoyl + Phosphate + H+  (cytosol)

82. myristoyl-UDP-glucosyltransferase (monoglucosyl) (rxn10281_c)
   UDP-glucose + 1,2-Diacyl-sn-glycerol ditetradecanoyl -> UDP + Monoglucosyl-1,2 dimyristoylglycerol  (cytosol)

83. myristoyl-UDP-glucosyltransferase (diglucosyl) (rxn10272_c)
   Monoglucosyl-1,2 dimyristoylglycerol + UDP-glucose -> Diglucosyl-1,2 dimyristoylglycerol + UDP  (cytosol)

84. CDP-diacylglycerol synthetase (n-C14:0) (rxn08307_c), EC 2.7.7.41
   CTP + 1,2-ditetradecanoyl-sn-glycerol 3-phosphate -> PPi + H+ + CDP-1,2-ditetradecanoylglycerol  (cytosol)

85. Phosphatidylglycerol synthase (n-C14:0) (rxn09109_c), EC 2.7.8.5
   CDP-1,2-ditetradecanoylglycerol + Glycerol-3-phosphate -> Phosphatidylglycerophosphate ditetradecanoyl + CMP  (cytosol)

86. biotin carboxylase (rxn34708_c), EC 6.3.4.14
   Holo-[carboxylase] + ATP + H2CO3 <-> Carboxybiotin-carboxyl-carrier protein + ADP + Phosphate + H+  (cytosol)
   Genes: sgo:SGO_1689

87. Acetyl-Coa Carboxylase (Biotin-Dependent) (rxn34705_c), EC 6.4.1.2
   Acetyl-CoA + Carboxybiotin-carboxyl-carrier protein <-> Malonyl-CoA + Holo-[carboxylase]  (cytosol)
   Genes: sgo:SGO_1687 or sgo:SGO_1688

88. B-Ketoacyl Synthetase (Palmitate, N-C16:0) (rxn05291_c)
   14 NADPH + Acetyl-CoA + 20 H+ + 7 Malonyl-CoA -> 6 H2O + 14 NADP + 8 CoA + 7 CO2 + Palmitate  (cytosol)

89. Acetyl-Coa:Malonyl-Coa C-Acetyltransferase (Decarboxylating) (rxn16368_c), EC 2.3.1.194
   Acetyl-CoA + H+ + Malonyl-CoA -> CoA + CO2 + Acetoacetyl-CoA  (cytosol)